SRR9222422.asm1 (Gibbons-Lab/2021_microbiome_course_data), a genome-scale metabolic model of an organism or community that the file does not name: subsystems with one or two reactions
The model file names no subsystems; reactions are grouped by the subsystem or pathway that their identifiers have in BiGG, VMH, KEGG or MetaCyc, so a group may be only a fragment of its pathway.

1 2 Propanediol Catabolism
- (R)-Propane-1,2-diol => H2O + Propanal in the cytosol. R Propane 1 2 diol dehydratase, no gene assigned.

Alternate Carbon
- H+ + L-Lactaldehyde + NADPH <=> 1,3-Propanediol + NADP+ in the cytosol. 1,3-propanediol dehydrogenase, encoded by k79_46_80.

Aromatic Acid Breakdown
- 4-Hydroxyphenylacetaldehyde + H2O + NAD+ <=> 4-Hydroxyphenylacetate + 2 H+ + NADH in the cytosol. Aldehyde dehydrogenase  4 hydroxyphenylacetaldehyde  NAD (EC 1.2.1.53), encoded by k79_36_63.

Cofactor and Prosthetic Group Biosynthesis, Thiamine Metabolism
- 4-Hydroxy-benzyl alcohol + NAD+ <=> 4-Hydroxybenzaldehyde + H+ + NADH in the cytosol. 4 hydroxy benzyl alcohol dehydrogenase, no gene assigned.

Aminosugars metabolism
- N-Acetyl-D-glucosamine 6-phosphate <=> N-Acetyl-D-glucosamine 1-phosphate in the cytosol. Phosphoacetylglucosamine mutase (EC 5.4.2.3), encoded by k79_87_66.

Fatty Acid Degradation
- NAD+ + Octanoyl-CoA (n-C8:0CoA) <=> H+ + NADH + Trans-Oct-2-enoyl-CoA in the cytosol. Acyl-CoA dehydrogenase (octanoyl-CoA) (EC 1.3.99.3), no gene assigned.
- ATP + CoA + Tetradecanoate (n-C14:0) => AMP + Diphosphate + Tetradecanoyl-CoA (n-C14:0CoA) in the cytosol. Fatty acid  CoA ligase  tetradecanoate, encoded by k79_47_1.

Riboflavin metabolism
- FMN C17H19N4O9P + H2O => Phosphate + Riboflavin C17H20N4O6 in the cytosol. Acid phosphatase (FMN) (EC 3.1.3.102, 3.1.3.2), encoded by k79_110_53 or k79_5_44 or k79_95_48.
- 2 5 Diamino 6 hydroxy 4 5 phosphoribosylamino pyrimidine + H2O + H+ => 5-Amino-6-(5'-phosphoribosylamino)uracil + Ammonium in the cytosol. Diaminohydroxyphosphoribosylaminopyrimidine deaminase, encoded by k79_61_4.

Vitamins & Cofactor Biosynthesis
- Adenosyl cobinamide + H2O <=> Adenosyl-cobyric acid + 1-Aminopropan-2-ol in the cytosol. MNXR85327 (EC 3.5.1.90), no gene assigned.

aminophosphonate metabolism
- 2-Aminoethylphosphonate + Pyruvate => Phosphonoacetaldehyde + L-Alanine + H+ in the cytosol. 2 aminoethylphosphonate pyruvate transaminase (EC 2.6.1.37), no gene assigned.

Coenzymes and prosthetic groups
- 5-amino-1-(5-phospho-D-ribosyl)imidazole + H2O => 4-Amino-5-hydroxymethyl-2-methylpyrimidine + Glycolaldehyde + 0.5 O2 + Phosphate in the cytosol. 4 amino 5 hydroxymethyl 2 methylpyrimidine synthetase, encoded by k79_107_80.

IMP Biosynthesis
- 5-amino-1-(5-phospho-D-ribosyl)imidazole + CO2 <=> 5-amino-1-(5-phospho-D-ribosyl)imidazole-4-carboxylate + H+ in the cytosol. Phosphoribosylaminoimidazole carboxylase (EC 4.1.1.21), encoded by k79_84_10 or k79_84_11 or (k79_84_10 and k79_84_11).

Stickland Reaction
- (S)-3-Methyl-2-oxopentanoate + L-Glutamate <=> 2-Oxoglutarate + L-Isoleucine in the cytosol. Branched-chain-amino-acid transaminase, encoded by k79_81_54.
- 2-Oxoglutarate + D-Alanine <=> D-Glutamate + Pyruvate in the cytosol. D-alanine transaminase (EC 2.6.1.21), encoded by k79_68_129.

Glycerolipid metabolism
- D-Glyceraldehyde + H+ + NADPH <=> Glycerol + NADP+ in the cytosol. Alcohol dehydrogenase  glycerol  NADP (EC 1.1.1.2, 1.1.1.21, 1.1.1.372, 1.1.1.72), encoded by k79_45_102 or k79_5_67 or k79_68_34 or k79_79_17.
- D-Glyceraldehyde + H2O + NAD+ => (R)-Glycerate + 2 H+ + NADH in the cytosol. D-Glyceraldehyde dehydrogenase (EC 1.2.1.3), encoded by k79_36_63.

Tryptophan metabolism
- H2O + Indole 3 acetaldehyde + NAD+ => 2 H+ + Indole 3 acetate + NADH in the cytosol. Aldehyde dehydrogenase (indole-3-acetaldehyde, NAD) (EC 1.2.1.3), encoded by k79_36_63.
- 2-Oxoglutarate + L-Tryptophan <=> L-Glutamate + Indolepyruvate in the cytosol. Tryptophan transaminase (EC 2.6.1.27), encoded by k79_48_20 or k79_58_19 or k79_95_51.

Lysine degradation
- H2O + (S)-Methylmalonate semialdehyde + NAD+ <=> 2 H+ + Methylmalonate + NADH in the cytosol. ALDH_1, no gene assigned.

Ubiquinone and other terpenoid-quinone biosynthesis
- 2-Demethylmenaquinol 8 + S-Adenosyl-L-methionine => S-Adenosyl-L-homocysteine + 3 H+ + Menaquinone 8 in the cytosol. AMMQLT8_2, no gene assigned.
- All-trans-Heptaprenyl diphosphate + Isopentenyl diphosphate => All-trans-Octaprenyl diphosphate + Diphosphate in the cytosol. R05611, encoded by k79_107_77 or k79_84_36.

Cofactor and Prosthetic Group Biosynthesis, Pantothenate and CoA Biosynthesis
- ATP + H+ + Pantetheine 4'-phosphate => Dephospho-CoA + Diphosphate in the cytosol. ATP:pantetheine-4'-phosphate adenylyltransferase (EC 2.7.7.3), encoded by k79_36_77.

Pentose and glucuronate interconversions
- L-Arabinose + H+ + NADPH => L Arabinitol + NADP+ in the cytosol. Arabinose reductase (EC 1.1.1.2, 1.1.1.21), encoded by k79_45_102 or k79_79_20.

Urea cycle/amino group metabolism
- L-Arginine + H2O => Ornithine + Urea in the cytosol. Arginase (EC 3.5.3.1), encoded by k79_56_33.

Phenylalanine, tyrosine and tryptophan biosynthesis
- L-Arogenate => CO2 + H2O + L-Phenylalanine in the cytosol. L-Arogenate hydro-lyase (EC 4.2.1.51, 4.2.1.91), encoded by k79_68_46.
- NADP+ + Quinate <=> 3-Dehydroquinate + H+ + NADPH in the cytosol. Quinate dehydrogenase  NADP, encoded by k79_103_11.

Alternate Carbon and Nitrogen source, Nucleotide Metabolism
- 3-Ureidoisobutyrate + H2O + 2 H+ => L-3-Amino-isobutanoate + CO2 + Ammonium in the cytosol. Beta ureidopropionase, no gene assigned.

ROS Detoxification
- 2 Hydrogen peroxide => 2 H2O + O2 in the cytosol. Catalase (EC 1.11.1.21, 1.11.1.6), encoded by k79_41_11.
- 2 H+ + 2 Superoxide anion => Hydrogen peroxide + O2 in the cytosol. Superoxide dismutase (EC 1.15.1.1), encoded by k79_72_91.

Other function
- Choline + FAD => Betaine aldehyde + FADH2 in the cytosol. Choline dehydrogenase  FAD dependent (EC 1.1.99.1), encoded by k79_5_67.

Carbon metabolism
- Carbon monoxide + 2 Oxidized ferredoxin + H2O <=> CO2 + 2 Reduced ferredoxin + 2 H+ in the cytosol. MNXR26399, no gene assigned.

One carbon pool by folate
- 7,8-Dihydrofolate + H+ + NADH => NAD+ + 5,6,7,8-Tetrahydrofolate in the cytosol. Dihydrofolate reductase (NAD+) (EC 1.5.1.3), encoded by k79_101_53 or k79_101_54.
- N1-(5-Phospho-D-ribosyl)glycinamide + H2O + 5,10-Methenyltetrahydrofolate => N2-Formyl-N1-(5-phospho-D-ribosyl)glycinamide + 2 H+ + 5,6,7,8-Tetrahydrofolate in the cytosol. FGFT_1, encoded by k79_84_5.

Pyrimidine Biosynthesis
- NADH + Orotate + H+ => (S)-Dihydroorotate + NAD+ in the cytosol. Dihydoorotic acid dehydrogenase (EC 1.3.1.14), encoded by k79_31_30.

Methionine Salvage
- 2,3-diketo-5-methylthio-1-phosphopentane + H2O => 1,2-Dihydroxy-5-(methylthio)pent-1-en-3-one + Phosphate in the cytosol. Enolase-phosphatase E1 (EC 3.1.3.77), no gene assigned.

Methane metabolism
- Formate + NAD+ => CO2 + NADH in the cytosol. Formate dehydrogenase (EC 1.2.1.2), encoded by k79_101_7 or k79_46_86 or k79_68_105 or k79_79_10.

Phosphate and sulfur
- Flavin mononucleotide reduced C17H21N4O9P + Hexanesulfonate + O2 => FMN C17H19N4O9P + H2O + H+ + Hexanal + Sulfite in the cytosol. FMN dependent monooxygenase  hexanesulfonate, no gene assigned.
- Flavin mononucleotide reduced C17H21N4O9P + O2 + Taurine => Aminoacetaldehyde C2H5NO + FMN C17H19N4O9P + H2O + H+ + Sulfite in the cytosol. FMN dependent monooxygenase  taurine, no gene assigned.

Cholesterol metabolism
- Farnesyl diphosphate + Isopentenyl diphosphate => Geranylgeranyl diphosphate + Diphosphate in the cytosol. Farnesyltranstransferase (EC 2.5.1.29), encoded by k79_107_77 or k79_119_53 or k79_20_46 or k79_84_36.

Glucan Metabolism
- Beta-1,3/1,4-glucan (Barley, n=4, Glc beta1->3,4 Glc) + 3 H2O => 4 D-Glucose in the cytosol. Glucan hydrolysis by beta-1,4- and beta-1,3 glucosidase, encoded by k79_87_146.
- Beta-1,3/1,4-glucan (Barley, n=6, Glc beta1->3,4 Glc) + 5 H2O => 6 D-Glucose in the cytosol. Glucan hydrolysis by beta-1,4- and beta-1,3 glucosidase, encoded by k79_87_146.

Glyoxylate Metabolism
- ATP + (R)-Glycerate => 3-Phospho-D-glycerate + ADP + H+ in the cytosol. Glycerate kinase (EC 2.7.1.31), encoded by k79_72_55.
- Glyoxylate + H+ + NADH => Glycolate + NAD+ in the cytosol. Glycolate dehydrogenase (NAD) (EC 1.1.1.26, 1.1.1.29, 1.1.1.79), encoded by k79_107_69.

Glutathione metabolism
- 2 Reduced glutathione + Hydrogen peroxide => Oxidized glutathione + 2 H2O in the extracellular space. Glutathione peroxidase (EC 1.11.1.9), encoded by k79_72_30.
- 2 Reduced glutathione + Hydrogen peroxide => Oxidized glutathione + 2 H2O in the cytosol. Glutathione peridoxase (EC 1.11.1.9), encoded by k79_30_40 or k79_47_1 or k79_72_30.

Hydrogen production
- H+ + NADPH <=> Hydrogen + NADP+ in the cytosol. Bidirectional [NiFe] Hydrogenase (EC 1.12.1.3, 1.12.1.5), encoded by k79_68_104 and k79_68_105 and k79_68_113.

Lipids
- 3-Hydroxy-2-methylpropanoate + NAD+ => H+ + S Methylmalonate semialdehyde + NADH in the cytosol. 3 hydroxyacyl CoA dehydrogenase, no gene assigned.
- Acetyl-CoA + 17 H+ + 6 Malonyl CoA + 12 NADPH => 6 CO2 + 7 CoA + 5 H2O + 12 NADP+ + Tetradecanoate (n-C14:0) in the cytosol. B-ketoacyl synthetase (n-C14:0) (EC 2.3.1.41), encoded by (k79_87_223 and k79_87_225 and k79_87_226 and k79_87_227) or (k79_87_223 and k79_87_225 and k79_87_226 and k79_87_227 and k79_87_228).

Nitrite metabolism
- 2 H+ + Hydroxylamine + NADH <=> H2O + NAD+ + Ammonium in the cytosol. Hydroxylamine reductase (EC 1.7.1.10, 1.7.99.1), encoded by k79_119_33.
- Nitrate + Reduced thioredoxin => H2O + Nitrite + Oxidized thioredoxin in the cytosol. NTRARz, encoded by k79_47_1.

Teichoic acid biosynthesis
- All trans Hexaprenyl diphosphate + Isopentenyl diphosphate => All-trans-Heptaprenyl diphosphate + Diphosphate in the cytosol. Trans-hexaprenyltranstransferase (EC 2.5.1.-), encoded by k79_107_77 or k79_84_36.

Sulfite metabolism
- Mercaptopyruvate + Sulfite => Pyruvate + Thiosulfate in the cytosol. 3-Mercaptopyruvate:Cyanide Sulfurtransferase, no gene assigned.

Citrate cycle (TCA cycle)
- Isocitrate + NAD+ <=> 2-Oxoglutarate + CO2 + NADH in the cytosol. Isocitrate dehydrogenase (NAD) (EC 1.1.1.286, 1.1.1.41), encoded by k79_58_39.

Fatty acid elongation
- Acetyl-CoA + 20 H+ + 7 Malonyl CoA + 14 NADPH => 7 CO2 + 8 CoA + 6 H2O + Hexadecanoate (n-C16:0) + 14 NADP+ in the cytosol. B-ketoacyl synthetase (palmitate, n-C16:0) (EC 2.3.1.41, 2.3.1.85), encoded by (k79_87_223 and k79_87_227) or (k79_87_225 and k79_87_226 and k79_87_227) or (k79_87_223 and k79_87_225 and k79_87_226 and k79_87_227 and k79_87_228).

Laminarine Metabolism
- H2O + Laminaribiose => 2 D-Glucose in the cytosol. Laminaribiase, encoded by k79_87_146.

Photosynthesis
- H+ + NADPH + 0.5 O2 => H2O + NADP+ in the cytosol. Mehler reaction (EC 1.6.3.2), encoded by k79_101_5.

Propanoate metabolism
- CoA + (S)-Methylmalonate semialdehyde + NAD+ => CO2 + NADH + Propanoyl-CoA in the cytosol. (S)-Methylmalonate semialdehyde:NAD+ oxidoreductase (CoA-propanoylating) (EC 1.2.1.27), no gene assigned.

Nicotinate and nicotinamide metabolism
- H+ + Nicotinate + 5-Phospho-alpha-D-ribose 1-diphosphate <=> Nicotinate D-ribonucleotide + Diphosphate in the cytosol. NAPRTase (rev) (EC 2.4.2.11), encoded by k79_103_59.
- L-Aspartate + NADP+ => 2 H+ + Iminoaspartate + NADPH in the cytosol. L-aspartate oxidase (EC 1.4.1.21), no gene assigned.

Channel-type facilitator
- Nitrite [cytosol] <=> Nitrite [extracellular space]. Nitrite transport, extracellular, encoded by k79_101_103 or k79_31_18.
- Zinc [extracellular space] => Zinc [cytosol]. Cation Diffusion Facilitator (Cdf) Tcdb:2.A.4.2.3, encoded by k79_36_62 or k79_45_70 or k79_46_79 or k79_87_148.

beta-Alanine metabolism
- L-Carnosine + H2O => Beta-Alanine + L-Histidine in the cytosol. Nalpha-(beta-alanyl)-L-histidine hydrolase IR, encoded by k79_103_56.

Respiratory chain
- 3 H+ [cytosol] + Menaquinone 6 [cytosol] + NADPH [cytosol] => 2 H+ [extracellular space] + Menaquinol 6 [cytosol] + NADP+ [cytosol]. NDH 1, encoded by k79_68_104.

Other
- H+ + Ammonia <=> Ammonium in the cytosol. Ammomnium proton dissociation, spontaneous (no gene).

Biomass and maintenance functions
- ATP + H2O => ADP + H+ + Phosphate in the cytosol. Nucleoside-triphosphatase (ATP) (EC 3.6.1.15, 3.6.1.3, 3.6.1.5, 3.6.1.8, 3.6.3.1, 3.6.3.10, 3.6.3.11, 3.6.3.12, 3.6.3.14, 3.6.3.15, 3.6.3.16, 3.6.3.17, 3.6.3.18, 3.6.3.19, 3.6.3.2, 3.6.3.20, 3.6.3.21, 3.6.3.22, 3.6.3.23, 3.6.3.24, 3.6.3.25, 3.6.3.26, 3.6.3.27, 3.6.3.28, 3.6.3.29, 3.6.3.3, 3.6.3.30, 3.6.3.31, 3.6.3.32, 3.6.3.33, 3.6.3.34, 3.6.3.35, 3.6.3.36, 3.6.3.37, 3.6.3.38, 3.6.3.39, 3.6.3.4, 3.6.3.40, 3.6.3.41, 3.6.3.42, 3.6.3.43, 3.6.3.44, 3.6.3.46, 3.6.3.47, 3.6.3.48, 3.6.3.49, 3.6.3.5, 3.6.3.50, 3.6.3.51, 3.6.3.52, 3.6.3.53, 3.6.3.54, 3.6.3.6, 3.6.3.7, 3.6.3.8, 3.6.3.9, 3.6.4.1, 3.6.4.10, 3.6.4.11, 3.6.4.12, 3.6.4.13, 3.6.4.2, 3.6.4.3, 3.6.4.4, 3.6.4.5, 3.6.4.6, 3.6.4.7, 3.6.4.8, 3.6.4.9), encoded by k79_36_5 or k79_98_6.
- ATP + H2O => ADP + H+ + Phosphate in the cytosol. ATP maintenance requirement (EC 3.6.1.15, 3.6.1.3, 3.6.1.5), no gene assigned.

ORN transport
- ATP [cytosol] + H2O [cytosol] + Ornithine [extracellular space] => ADP [cytosol] + H+ [cytosol] + Ornithine [cytosol] + Phosphate [cytosol]. Ornithine transport via ABC system (EC 3.6.3.21), encoded by k79_123_50.

Vitamin B6 metabolism
- 2-Oxoglutarate + Pyridoxamine 5'-phosphate => D-Glutamate + Pyridoxal 5'-phosphate in the cytosol. P52O, no gene assigned.
- H+ + NADPH + Pyridoxal => NADP+ + Pyridoxine in the cytosol. Pyridoxine:NADP+ 4-oxidoreductase (EC 1.1.1.65), encoded by k79_79_17.

Porphyrin and chlorophyll metabolism
- Dihydrosirohydrochlorin + NADP+ => H+ + NADPH + Sirohydrochlorin in the cytosol. PC2DHG, encoded by k79_72_5.

Gluconeogenesis
- H+ + Lipoamide + Pyruvate => S-Acetyldihydrolipoamide + CO2 in the cytosol. Pyruvate dehydrogenase (lipoamide) (EC 1.2.4.1), no gene assigned.
- S-Acetyldihydrolipoamide + CoA <=> Acetyl-CoA + Dihydrolipoamide in the cytosol. Pyruvate dehydrogenase (dihydrolipoamide) reversible (EC 2.3.1.12, 2.3.1.168), no gene assigned.

Phenylalanine metabolism
- H+ + L-Phenylalanine => CO2 + Phenethylamine in the cytosol. L-Phenylalanine carboxy-lyase (EC 4.1.1.28, 4.1.1.53), encoded by k79_56_30.
- H2O + O2 + Phenethylamine => Hydrogen peroxide + Ammonium + Phenylacetaldehyde in the cytosol. Phenethylamine oxidase (EC 1.4.3.21, 1.4.3.22, 1.4.3.4, 1.4.3.6), no gene assigned.

Aromatic Compounds Degradation, Phenylacetyl CoA Catabolom
- H2O + Phenethylamine + Pyrroloquinoline-quinone => Ammonium + Phenylacetaldehyde + Reduced pyrroloquinoline-quinone in the periplasm. Phenethylamine pqq  oxidoreductase  deaminating, no gene assigned.

Aromatic Compounds Degradation, Homogentisate pathway
- O2 + L-Phenylalanine + Tetrahydromonapterin => Dihydromonapterin + H2O + L-Tyrosine in the cytosol. L Phenylalanine tetrahydrobiopterinoxygen oxidoreductase  Tetrahydromonapterin, no gene assigned.

Phosphonate and phosphate metabolism
- Phosphonoacetaldehyde + H2O + H+ + NAD+ => NADH + Phosphonoacetate in the cytosol. PHHL2, encoded by k79_36_63.
- H2O + Phosphonoacetate <=> Acetate + 3 H+ + Phosphate in the cytosol. PHHL, encoded by k79_120_11.

Inorganic polyphosphates metabolism
- 47 GDP + Polyphosphate 50 => 47 GTP + Inorganic triphosphate in the cytosol. Polyphosphate utilization  GDP dependent, encoded by k79_5_34.
- 47 ATP + Inorganic triphosphate <=> 47 ADP + Polyphosphate 50 in the cytosol. Polyphosphate kinase  PolyP synthesis, encoded by k79_5_34.

CoA Biosynthesis
- D-4'-Phosphopantothenate + ATP + L-Cysteine => N-((R)-4-Phosphopantothenoyl)-L-cysteine + AMP + H+ + Diphosphate in the cytosol. 4'-Phosphopantothenate:L-cysteine ligase (EC 6.3.2.5), encoded by k79_48_10.

Translation
- Alpha-D-Ribose 5-phosphate + Uracil => H2O + Pseudouridine 5 phosphate in the cytosol. Pseudouridylate synthase, encoded by k79_72_171 or k79_98_16.

Raffinose Metabolism
- H2O + Raffinose => D-Fructose + Melibiose in the cytosol. Raffinose hydrolyzing enzyme (EC 3.2.1.26), encoded by k79_100_17 or k79_53_4 or k79_68_128.

Alternate Carbon source
- H2O + Raffinose => D-Fructose + Melibiose in the periplasm. Raffinose hydrolase (EC 3.2.1.26), encoded by k79_53_4.

Glycogen and sucrose metabolism
- H2O + Sucrose 6-phosphate => Phosphate + Sucrose in the cytosol. Sucrose-phosphate phosphatase (EC 3.1.3.24), encoded by k79_84_37.

FUM transport
- Fumarate [extracellular space] + Succinate [cytosol] <=> Fumarate [cytosol] + Succinate [extracellular space]. Succinate:fumarate antiporter, no gene assigned.

Thiamin Biosynthesis
- L-Cysteine + 1-deoxy-D-xylulose + L-Tyrosine => 4-Hydroxy-benzyl alcohol + 4-Methyl-5-(2-hydroxyethyl)-thiazole + CO2 + H2O + 2 H+ + Ammonium + Pyruvate in the cytosol. THZSN, encoded by k79_101_66.

Aminosugar metabolism
- H2O + UDP-N-acetyl-D-glucosamine <=> N-Acetyl-D-mannosamine + H+ + UDP in the cytosol. UDP-N-acetyl-D-glucosamine 2-epimerase (Hydrolysis) (EC 3.2.1.183, 5.1.3.14, 5.1.3.7), encoded by k79_107_24 or k79_46_108.
- UDP-N-acetyl-D-glucosamine <=> UDP-N-acetyl-D-galactosamine in the cytosol. UDP-N-acetylglucosamine 4-epimerase (EC 5.1.3.2, 5.1.3.7), encoded by k79_46_108 or k79_81_48.

Amino sugar and nucleotide sugar metabolism
- H+ + NADH + UDP-N-acetyl-3-O-(1-carboxyvinyl)-D-glucosamine => NAD+ + UDP-N-acetylmuramate in the cytosol. UAGHD, encoded by k79_119_4.

Peptidoglycan Metabolism
- Undecaprenyl-diphospho-N-acetylmuramoyl-L-alanyl-gamma-D-glutamyl-L-lysyl-D-alanyl-D-alanine + UDP-N-acetyl-D-glucosamine => H+ + Undecaprenyl-diphospho-N-acetylmuramoyl-(N-acetylglucosamine)-L-alanyl-gamma-D-glutamyl-L-lysyl-D-alanyl-D-alanine + UDP in the cytosol. UDP-N-acetylglucosamine-N-acetylmuramyl-(pentapeptide)pyrophosphoryl-undecaprenol N-acetylglucosamine transferase (EC 2.4.1.227), encoded by k79_119_5.